One subsystem of Path2Models BMID000000140308, a genome-scale metabolic model of Leptospira borgpetersenii serovar Hardjo-bovis (strain JB197): 33 reactions and 22 genes.
The model assigns no subsystems; reactions are grouped by the KEGG pathway of their KEGG reaction, so a group may be only a fragment of its pathway. Arrows are two-way because the pipeline did not curate directions.

1. ATP:L-aspartate 4-phosphotransferase, EC 2.7.2.4
   ATP + L-aspartate(1-) ⇌ 4-phosphonato-L-aspartic acid(2-) + ADP  (intracellular)
   Genes: LBJ_0538

2. L-Aspartate-4-semialdehyde:NADP+ oxidoreductase (phosphorylating), EC 1.2.1.11
   H(+) + 4-phosphonato-L-aspartic acid(2-) + NADPH ⇌ L-aspartate 4-semialdehyde + NADP(+) + phosphate  (intracellular)
   Genes: LBJ_4255

3. L-Homoserine:NAD+ oxidoreductase, EC 1.1.1.3
   H(+) + NADH(2-) + L-aspartate 4-semialdehyde ⇌ L-homoserine zwitterion + NAD(+)  (intracellular)
   Genes: LBJ_2852

4. L-homoserine:NADP+ oxidoreductase, EC 1.1.1.3
   H(+) + L-aspartate 4-semialdehyde + NADPH ⇌ L-homoserine zwitterion + NADP(+)  (intracellular)
   Genes: LBJ_2852

5. Acetyl-CoA:L-homoserine O-acetyltransferase, EC 2.3.1.31
   CoA + O-acetyl-L-homoserine zwitterion ⇌ acetyl-CoA(4-) + L-homoserine zwitterion  (intracellular)
   Genes: LBJ_1944

6. acetyl-CoA:L-serine O-acetyltransferase, EC 2.3.1.30
   CoA + O-acetyl-L-serine zwitterion ⇌ acetyl-CoA(4-) + L-serine  (intracellular)
   Genes: LBJ_0053

7. S-methyl-5-thio-D-ribulose-1-phosphate hydro-lyase, EC 4.2.1.109
   H2O + 5-(methylsulfanyl)-2,3-dioxopentyl phosphate(2-) ⇌ S-methyl-5-thio-D-ribulose 1-phosphate(2-)  (intracellular)
   Genes: LBJ_4218

8. 5-Methylthio-5-deoxy-D-ribose-1-phosphate ketol-isomerase, EC 5.3.1.23
   S-methyl-5-thio-alpha-D-ribose 1-phosphate(2-) ⇌ S-methyl-5-thio-D-ribulose 1-phosphate(2-)  (intracellular)
   Genes: LBJ_2026

9. S-methyl-5'-thioadenosine:phosphate S-methyl-5-thio-alpha-D-ribosyl-transferase, EC 2.4.2.28
   adenine + S-methyl-5-thio-alpha-D-ribose 1-phosphate(2-) ⇌ 5'-S-methyl-5'-thioadenosine + phosphate  (intracellular)
   Genes: LBJ_2920

10. S-adenosylmethioninamine:putrescine 3-aminopropyltransferase, EC 2.5.1.16
   H(+) + spermidine(3+) + 5'-S-methyl-5'-thioadenosine ⇌ putrescine + S-adenosylmethioninaminium  (intracellular)
   Genes: LBJ_2595 or LBJ_4228

11. S-adenosyl-L-methionine carboxy-lyase [(5-deoxy-5-adenosyl)(3-aminopropyl)methylsulfonium-forming], EC 4.1.1.50
   H(+) + S-adenosyl-L-methionine ⇌ CO(2) + S-adenosylmethioninaminium  (intracellular)
   Genes: LBJ_4230

12. S-adenosylmethioninamine:spermidine 3-aminopropyltransferase, EC 2.5.1.16, 2.5.1.22
   H(+) + 5'-S-methyl-5'-thioadenosine + spermine(4+) ⇌ spermidine(3+) + S-adenosylmethioninaminium  (intracellular)
   Genes: LBJ_2595 or LBJ_4228

13. S-Adenosyl-L-homocysteine hydrolase, EC 3.3.1.1
   S-adenosyl-L-homocysteine + H2O ⇌ homocysteine zwitterion + adenosine  (intracellular)
   Genes: LBJ_4089

14. 5-Methyltetrahydrofolate:L-homocysteine S-methyltransferase, EC 2.1.1.13, 2.1.1.14
   L-methionine zwitterion + (6S)-5,6,7,8-tetrahydrofolate ⇌ homocysteine zwitterion + 5-methyltetrahydrofolate(2-)  (intracellular)
   Genes: LBJ_4091

15. O4-succinyl-L-homoserine:hydrogen sulfide S-(3-amino-3-carboxypropyl)transferase, EC 2.5.1.-, 2.5.1.48, 4.2.99.9
   O-succinyl-L-homoserinate(1-) + hydrogen sulfide ⇌ homocysteine zwitterion + succinate(2-)  (intracellular)
   Genes: LBJ_0092

16. O-acetyl-L-homoserine acetate-lyase (L-homocysteine forming), EC 2.5.1.49
   H(+) + thioredoxin + trioxidosulfanidosulfate(1-) + O-acetyl-L-homoserine zwitterion ⇌ homocysteine zwitterion + thioredoxin disulfide + acetate + HSO(3)(-)  (intracellular)
   Genes: LBJ_0092

17. O3-acetyl-L-serine:hydrogen-sulfide 2-amino-2-carboxyethyltransferase, EC 2.5.1.47, 2.5.1.49, 2.5.1.65, 4.2.99.8
   acetate + L-cysteine zwitterion ⇌ O-acetyl-L-serine zwitterion + hydrogen sulfide  (intracellular)
   Genes: LBJ_1097 or LBJ_1227 or LBJ_1911

18. O-acetyl-L-homoserine:hydrogen sulfide S-(3-amino-3-carboxypropyl)transferase, EC 2.5.1.49, 4.2.99.10, 4.2.99.8
   O-acetyl-L-homoserine zwitterion + hydrogen sulfide ⇌ homocysteine zwitterion + acetate  (intracellular)
   Genes: LBJ_0092

19. O-Acetyl-L-homoserine succinate-lyase (adding cysteine), EC 2.5.1.48, 2.5.1.49, 4.2.99.9
   H(+) + acetate + L-cystathionine dizwitterion ⇌ L-cysteine zwitterion + O-acetyl-L-homoserine zwitterion  (intracellular)
   Genes: LBJ_0092

20. L-cysteine:2-oxoglutarate aminotransferase, EC 2.6.1.1
   2-oxoglutarate + L-cysteine zwitterion ⇌ 3-mercaptopyruvate + glutamate(1-)  (intracellular)
   Genes: LBJ_1882

21. 3-Mercaptopyruvate:cyanide sulfurtransferase, EC 2.8.1.2
   pyruvate + trioxidosulfanidosulfate(1-) ⇌ 3-mercaptopyruvate + HSO(3)(-)  (intracellular)
   Genes: LBJ_2050

22. L-Cysteine:2-oxoglutarate aminotransferase, EC 2.6.1.1, 2.6.1.3
   2-oxoglutarate + L-cysteine zwitterion ⇌ 3-mercaptopyruvate + L-glutamate  (intracellular)
   Genes: LBJ_1882

23. L-cysteate:2-oxoglutarate aminotransferase, EC 2.6.1.1
   2-oxoglutarate + L-cysteate(1-) ⇌ 3-sulfonatopyruvate(2-) + L-glutamate  (intracellular)
   Genes: LBJ_1882

24. 3-sulfino-L-alanine:2-oxoglutarate aminotransferase, EC 2.6.1.-, 2.6.1.1
   2-oxoglutarate + 3-sulfino-L-alanine ⇌ 3-sulfinyl-pyruvate + L-glutamate  (intracellular)
   Genes: LBJ_1882

25. O-Succinyl-L-homoserine succinate-lyase (adding cysteine), EC 2.5.1.48, 4.2.99.9
   H(+) + succinate(2-) + L-cystathionine dizwitterion ⇌ L-cysteine zwitterion + O-succinyl-L-homoserinate(1-)  (intracellular)
   Genes: LBJ_0092

26. O-Succinyl-L-homoserine succinate-lyase (deaminating; 2-oxobutanoate-forming), EC 2.5.1.48, 4.2.99.9
   H(+) + H2O + O-succinyl-L-homoserinate(1-) ⇌ 2 H(+) + NH4(+) + 2-oxobutanoate + succinate(2-)  (intracellular)
   Genes: LBJ_0092

27. S-Adenosyl-L-methionine:L-homocysteine S-methyltransferase, EC 2.1.1.-, 2.1.1.10
   H(+) + S-adenosyl-L-homocysteine + L-methionine zwitterion ⇌ homocysteine zwitterion + S-adenosyl-L-methionine  (intracellular)
   Genes: LBJ_4091

28. ATP:L-methionine S-adenosyltransferase, EC 2.5.1.6
   H2O + ATP + L-methionine zwitterion ⇌ diphosphate(3-) + S-adenosyl-L-methionine + phosphate  (intracellular)
   Genes: LBJ_1645

29. Trimethylaminoacetate:L-homosysteine S-methyltransferase, EC 2.1.1.5
   homocysteine zwitterion + betaine ⇌ N,N-dimethylglycine zwitterion + L-methionine zwitterion  (intracellular)
   Genes: LBJ_4091

30. 5-Methyltetrahydropteroyltri-L-glutamate:L-homocysteine S-methyltransferase, EC 2.1.1.14
   homocysteine zwitterion + 5-methyltetrahydropteroyltri-L-glutamate(4-) ⇌ tetrahydropteroyltri-L-glutamate(4-) + L-methionine zwitterion  (intracellular)
   Genes: LBJ_4091

31. 2-hydroxy-5-(methylthio)-3-oxopent-1-enyl phosphate phosphohydrolase, EC 3.1.3.77, 3.1.3.87
   H2O + 5-(methylsulfanyl)-2,3-dioxopentyl phosphate(2-) ⇌ H(+) + 1,2-dihydroxy-3-keto-5-methylthiopentene + phosphate  (intracellular)
   Genes: LBJ_2207

32. 1,2-dihydroxy-5-(methylthio)pent-1-en-3-one:oxygen oxidoreductase (formate-forming), EC 1.13.11.54
   H(+) + 4-methylthio-2-oxobutanoate + formate ⇌ dioxygen + 1,2-dihydroxy-3-keto-5-methylthiopentene  (intracellular)
   Genes: LBJ_4219

33. 1,2-dihydroxy-5-(methylthio)pent-1-en-3-one:oxygen oxidoreductase (formate- and CO-forming), EC 1.13.11.53
   H(+) + dioxygen + 1,2-dihydroxy-3-keto-5-methylthiopentene ⇌ H(+) + 3-(methylthio)propionate + carbon monoxide(1+) + formate  (intracellular)
   Genes: LBJ_4219

Subsystem: Cysteine and methionine metabolism